Pathway: Fatty acid biosynthesis - Yersinia pseudotuberculosis IP 32953 (serotype 1)
KEGG pathway ypo00061
Organism: Yersinia pseudotuberculosis IP 32953 (serotype 1) (Prokaryotes > Bacteria > Enterobacteria > Yersinia)
Genes are placed on KEGG's reference pathway by orthology. The organism may not use every step.
Class: Metabolism > Lipid metabolism

Fatty acid biosynthesis, elongation (module M00083, complete in this genome):
Step 1: Acetyl-[acyl-carrier protein] + Malonyl-[acyl-carrier protein] => Acetoacetyl-[acp]. Acetyl-[acyl-carrier protein] + Malonyl-[acyl-carrier protein] <=> Acetoacetyl-[acp] + CO2 + Acyl-carrier protein (R04355, EC 2.3.1.179, 2.3.1.41). Catalysed by 3-oxoacyl-[acyl-carrier-protein] synthase I: BZ17_1043, fabB (BZ17_4013); 3-oxoacyl-[acyl-carrier-protein] synthase II: fabF (BZ17_1070), fabF (BZ17_4167).
Step 2: Acetoacetyl-[acp] <=> (3R)-3-Hydroxybutanoyl-[acyl-carrier protein]. (3R)-3-Hydroxybutanoyl-[acyl-carrier protein] + NADP+ <=> Acetoacetyl-[acp] + NADPH + H+ (R04533, EC 1.1.1.100). Catalysed by 3-oxoacyl-[acyl-carrier protein] reductase: BZ17_1042, fabG (BZ17_4165).
Step 3: (3R)-3-Hydroxybutanoyl-[acyl-carrier protein] <=> But-2-enoyl-[acyl-carrier protein]. (3R)-3-Hydroxybutanoyl-[acyl-carrier protein] <=> But-2-enoyl-[acyl-carrier protein] + H2O (R04428, EC 4.2.1.59). Catalysed by 3-hydroxyacyl-[acyl-carrier protein] dehydratase / trans-2-decenoyl-[acyl-carrier protein] isomerase: fabA (BZ17_1068); 3-hydroxyacyl-[acyl-carrier-protein] dehydratase: BZ17_1044, fabZ (BZ17_3629).
Step 4: But-2-enoyl-[acyl-carrier protein] <=> Butyryl-[acp]. Butyryl-[acp] + NAD+ <=> But-2-enoyl-[acyl-carrier protein] + NADH + H+ (R04429, EC 1.3.1.9). Catalysed by enoyl-[acyl-carrier protein] reductase / trans-2-enoyl-CoA reductase (NAD+): BZ17_2626.
Step 5: Butyryl-[acp] + Malonyl-[acyl-carrier protein] => 3-Oxohexanoyl-[acp]. Butyryl-[acp] + Malonyl-[acyl-carrier protein] <=> 3-Oxohexanoyl-[acp] + CO2 + Acyl-carrier protein (R04952, EC 2.3.1.179, 2.3.1.41). Catalysed by 3-oxoacyl-[acyl-carrier-protein] synthase I: BZ17_1043, fabB; 3-oxoacyl-[acyl-carrier-protein] synthase II: fabF.
Step 6: 3-Oxohexanoyl-[acp] <=> (3R)-3-Hydroxyhexanoyl-[acyl-carrier protein]. (3R)-3-Hydroxyhexanoyl-[acyl-carrier protein] + NADP+ <=> 3-Oxohexanoyl-[acp] + NADPH + H+ (R04953, EC 1.1.1.100). Catalysed by 3-oxoacyl-[acyl-carrier protein] reductase: BZ17_1042, fabG.
Step 7: (3R)-3-Hydroxyhexanoyl-[acyl-carrier protein] <=> trans-Hex-2-enoyl-[acp]. (3R)-3-Hydroxyhexanoyl-[acyl-carrier protein] <=> trans-Hex-2-enoyl-[acp] + H2O (R04954, EC 4.2.1.59). Catalysed by 3-hydroxyacyl-[acyl-carrier protein] dehydratase / trans-2-decenoyl-[acyl-carrier protein] isomerase: fabA; 3-hydroxyacyl-[acyl-carrier-protein] dehydratase: BZ17_1044, fabZ.
Step 8: trans-Hex-2-enoyl-[acp] <=> Hexanoyl-[acp]. Hexanoyl-[acp] + NAD+ <=> trans-Hex-2-enoyl-[acp] + NADH + H+ (R04955, EC 1.3.1.9). Catalysed by enoyl-[acyl-carrier protein] reductase / trans-2-enoyl-CoA reductase (NAD+): BZ17_2626.
Step 9: Hexanoyl-[acp] + Malonyl-[acyl-carrier protein] => 3-Oxooctanoyl-[acp]. Hexanoyl-[acp] + Malonyl-[acyl-carrier protein] <=> 3-Oxooctanoyl-[acp] + CO2 + Acyl-carrier protein (R04957, EC 2.3.1.179, 2.3.1.41). Catalysed by 3-oxoacyl-[acyl-carrier-protein] synthase I: BZ17_1043, fabB; 3-oxoacyl-[acyl-carrier-protein] synthase II: fabF.
Step 10: 3-Oxooctanoyl-[acp] <=> (3R)-3-Hydroxyoctanoyl-[acyl-carrier protein]. (3R)-3-Hydroxyoctanoyl-[acyl-carrier protein] + NADP+ <=> 3-Oxooctanoyl-[acp] + NADPH + H+ (R04536, EC 1.1.1.100). Catalysed by 3-oxoacyl-[acyl-carrier protein] reductase: BZ17_1042, fabG.
Step 11: (3R)-3-Hydroxyoctanoyl-[acyl-carrier protein] <=> trans-Oct-2-enoyl-[acp]. (3R)-3-Hydroxyoctanoyl-[acyl-carrier protein] <=> trans-Oct-2-enoyl-[acp] + H2O (R04537, EC 4.2.1.59). Catalysed by 3-hydroxyacyl-[acyl-carrier protein] dehydratase / trans-2-decenoyl-[acyl-carrier protein] isomerase: fabA; 3-hydroxyacyl-[acyl-carrier-protein] dehydratase: BZ17_1044, fabZ.
Step 12: trans-Oct-2-enoyl-[acp] <=> Octanoyl-[acp]. Octanoyl-[acp] + NAD+ <=> trans-Oct-2-enoyl-[acp] + NADH + H+ (R04958, EC 1.3.1.9). Catalysed by enoyl-[acyl-carrier protein] reductase / trans-2-enoyl-CoA reductase (NAD+): BZ17_2626.
Step 13: Octanoyl-[acp] + Malonyl-[acyl-carrier protein] => 3-Oxodecanoyl-[acp]. Octanoyl-[acp] + Malonyl-[acyl-carrier protein] <=> 3-Oxodecanoyl-[acp] + CO2 + Acyl-carrier protein (R04960, EC 2.3.1.179, 2.3.1.41). Catalysed by 3-oxoacyl-[acyl-carrier-protein] synthase I: BZ17_1043, fabB; 3-oxoacyl-[acyl-carrier-protein] synthase II: fabF.
Step 14: 3-Oxodecanoyl-[acp] <=> (3R)-3-Hydroxydecanoyl-[acyl-carrier protein]. (3R)-3-Hydroxydecanoyl-[acyl-carrier protein] + NADP+ <=> 3-Oxodecanoyl-[acp] + NADPH (R04534, EC 1.1.1.100). Catalysed by 3-oxoacyl-[acyl-carrier protein] reductase: BZ17_1042, fabG.
Step 15: (3R)-3-Hydroxydecanoyl-[acyl-carrier protein] <=> trans-Dec-2-enoyl-[acp]. (3R)-3-Hydroxydecanoyl-[acyl-carrier protein] <=> trans-Dec-2-enoyl-[acp] + H2O (R04535, EC 4.2.1.59). Catalysed by 3-hydroxyacyl-[acyl-carrier protein] dehydratase / trans-2-decenoyl-[acyl-carrier protein] isomerase: fabA; 3-hydroxyacyl-[acyl-carrier-protein] dehydratase: BZ17_1044, fabZ.
Step 16: trans-Dec-2-enoyl-[acp] <=> Decanoyl-[acp]. Decanoyl-[acp] + NAD+ <=> trans-Dec-2-enoyl-[acp] + NADH + H+ (R04961, EC 1.3.1.9). Catalysed by enoyl-[acyl-carrier protein] reductase / trans-2-enoyl-CoA reductase (NAD+): BZ17_2626.
Step 17: Decanoyl-[acp] + Malonyl-[acyl-carrier protein] => 3-Oxododecanoyl-[acp]. Decanoyl-[acp] + Malonyl-[acyl-carrier protein] <=> 3-Oxododecanoyl-[acp] + CO2 + Acyl-carrier protein (R04963, EC 2.3.1.179, 2.3.1.41). Catalysed by 3-oxoacyl-[acyl-carrier-protein] synthase I: BZ17_1043, fabB; 3-oxoacyl-[acyl-carrier-protein] synthase II: fabF.
Step 18: 3-Oxododecanoyl-[acp] <=> (3R)-3-Hydroxydodecanoyl-[acyl-carrier protein]. (3R)-3-Hydroxydodecanoyl-[acyl-carrier protein] + NADP+ <=> 3-Oxododecanoyl-[acp] + NADPH + H+ (R04964, EC 1.1.1.100). Catalysed by 3-oxoacyl-[acyl-carrier protein] reductase: BZ17_1042, fabG.
Step 19: (3R)-3-Hydroxydodecanoyl-[acyl-carrier protein] <=> trans-Dodec-2-enoyl-[acp]. (3R)-3-Hydroxydodecanoyl-[acyl-carrier protein] <=> trans-Dodec-2-enoyl-[acp] + H2O (R04965, EC 4.2.1.59). Catalysed by 3-hydroxyacyl-[acyl-carrier protein] dehydratase / trans-2-decenoyl-[acyl-carrier protein] isomerase: fabA; 3-hydroxyacyl-[acyl-carrier-protein] dehydratase: BZ17_1044, fabZ.
Step 20: trans-Dodec-2-enoyl-[acp] <=> Dodecanoyl-[acyl-carrier protein]. Dodecanoyl-[acyl-carrier protein] + NAD+ <=> trans-Dodec-2-enoyl-[acp] + NADH + H+ (R04724, EC 1.3.1.9). Catalysed by enoyl-[acyl-carrier protein] reductase / trans-2-enoyl-CoA reductase (NAD+): BZ17_2626.
Step 21: Dodecanoyl-[acyl-carrier protein] + Malonyl-[acyl-carrier protein] => 3-Oxotetradecanoyl-[acp]. Dodecanoyl-[acyl-carrier protein] + Malonyl-[acyl-carrier protein] <=> 3-Oxotetradecanoyl-[acp] + CO2 + Acyl-carrier protein (R04726, EC 2.3.1.179, 2.3.1.41). Catalysed by 3-oxoacyl-[acyl-carrier-protein] synthase I: BZ17_1043, fabB; 3-oxoacyl-[acyl-carrier-protein] synthase II: fabF.
Step 22: 3-Oxotetradecanoyl-[acp] <=> (3R)-3-Hydroxytetradecanoyl-[acyl-carrier protein]. (3R)-3-Hydroxytetradecanoyl-[acyl-carrier protein] + NADP+ <=> 3-Oxotetradecanoyl-[acp] + NADPH + H+ (R04566, EC 1.1.1.100). Catalysed by 3-oxoacyl-[acyl-carrier protein] reductase: BZ17_1042, fabG.
Step 23: (3R)-3-Hydroxytetradecanoyl-[acyl-carrier protein] <=> trans-Tetradec-2-enoyl-[acp]. (3R)-3-Hydroxytetradecanoyl-[acyl-carrier protein] <=> trans-Tetradec-2-enoyl-[acp] + H2O (R04568, EC 4.2.1.59). Catalysed by 3-hydroxyacyl-[acyl-carrier protein] dehydratase / trans-2-decenoyl-[acyl-carrier protein] isomerase: fabA; 3-hydroxyacyl-[acyl-carrier-protein] dehydratase: BZ17_1044, fabZ.
Step 24: trans-Tetradec-2-enoyl-[acp] <=> Tetradecanoyl-[acp]. Tetradecanoyl-[acp] + NAD+ <=> trans-Tetradec-2-enoyl-[acp] + NADH + H+ (R04966, EC 1.3.1.9). Catalysed by enoyl-[acyl-carrier protein] reductase / trans-2-enoyl-CoA reductase (NAD+): BZ17_2626.
Step 25: Tetradecanoyl-[acp] + Malonyl-[acyl-carrier protein] => 3-Oxohexadecanoyl-[acp]. Tetradecanoyl-[acp] + Malonyl-[acyl-carrier protein] <=> 3-Oxohexadecanoyl-[acp] + CO2 + Acyl-carrier protein (R04968, EC 2.3.1.179, 2.3.1.41). Catalysed by 3-oxoacyl-[acyl-carrier-protein] synthase I: BZ17_1043, fabB; 3-oxoacyl-[acyl-carrier-protein] synthase II: fabF.
Step 26: 3-Oxohexadecanoyl-[acp] <=> (3R)-3-Hydroxypalmitoyl-[acyl-carrier protein]. (3R)-3-Hydroxypalmitoyl-[acyl-carrier protein] + NADP+ <=> 3-Oxohexadecanoyl-[acp] + NADPH + H+ (R04543, EC 1.1.1.100). Catalysed by 3-oxoacyl-[acyl-carrier protein] reductase: BZ17_1042, fabG.
Step 27: (3R)-3-Hydroxypalmitoyl-[acyl-carrier protein] <=> trans-Hexadec-2-enoyl-[acp]. (3R)-3-Hydroxypalmitoyl-[acyl-carrier protein] <=> trans-Hexadec-2-enoyl-[acp] + H2O (R04544, EC 4.2.1.59). Catalysed by 3-hydroxyacyl-[acyl-carrier protein] dehydratase / trans-2-decenoyl-[acyl-carrier protein] isomerase: fabA; 3-hydroxyacyl-[acyl-carrier-protein] dehydratase: BZ17_1044, fabZ.
Step 28: trans-Hexadec-2-enoyl-[acp] <=> Hexadecanoyl-[acp]. Hexadecanoyl-[acp] + NAD+ <=> trans-Hexadec-2-enoyl-[acp] + NADH + H+ (R04969, EC 1.3.1.9). Catalysed by enoyl-[acyl-carrier protein] reductase / trans-2-enoyl-CoA reductase (NAD+): BZ17_2626.

Fatty acid biosynthesis, initiation (module M00082, complete in this genome):
Step 1: Acetyl-CoA <=> Malonyl-CoA. ATP + Acetyl-CoA + HCO3- <=> ADP + Orthophosphate + Malonyl-CoA (R00742, EC 6.4.1.2). Catalysed by acetyl-CoA carboxylase, biotin carboxylase subunit: accC (BZ17_3029); acetyl-CoA carboxylase carboxyl transferase subunit alpha: accA (BZ17_3634); acetyl-CoA carboxylase carboxyl transferase subunit beta: accD (BZ17_4023); acetyl-CoA carboxylase biotin carboxyl carrier protein: accB (BZ17_3030).
Step 2: Malonyl-CoA => Malonyl-[acyl-carrier protein]. Malonyl-CoA + Acyl-carrier protein <=> CoA + Malonyl-[acyl-carrier protein] (R01626, EC 2.3.1.39). Catalysed by [acyl-carrier-protein] S-malonyltransferase: pksC (BZ17_1035), fabD (BZ17_4164).
Step 3: From the substrate of step 1: Acetyl-CoA => Acetyl-[acyl-carrier protein]. Reaction R01624. No gene is listed for this step.
Step 4: Acetyl-[acyl-carrier protein] + Malonyl-[acyl-carrier protein] => Acetoacetyl-[acp]. Reaction R04355 (BZ17_1043, fabB, fabF), as in step 1 of module M00083.
* Alternative to steps 3-4: Acetyl-CoA + Malonyl-[acyl-carrier protein] => Acetoacetyl-[acp]. Acetyl-CoA + Malonyl-[acyl-carrier protein] <=> Acetoacetyl-[acp] + CoA + CO2 (R10707, EC 2.3.1.180). Catalysed by 3-oxoacyl-[acyl-carrier-protein] synthase III: fabH (BZ17_4163), BZ17_498.

Further reactions:
* Hexadecanoic acid => Palmitoyl-CoA. ATP + Hexadecanoic acid + CoA <=> AMP + Palmitoyl-CoA + Diphosphate (R01280, EC 6.2.1.3). Catalysed by long-chain-fatty-acid---CoA ligase: BZ17_1881, BZ17_407.
* Acyl-[acyl-carrier protein] + Malonyl-[acyl-carrier protein] => 3-Oxoacyl-[acyl-carrier protein]. Acyl-[acyl-carrier protein] + Malonyl-[acyl-carrier protein] <=> 3-Oxoacyl-[acyl-carrier protein] + CO2 + Acyl-carrier protein (R02768, EC 2.3.1.179, 2.3.1.41). Catalysed by 3-oxoacyl-[acyl-carrier-protein] synthase I: BZ17_1043, fabB; 3-oxoacyl-[acyl-carrier-protein] synthase II: fabF.
* 3-Oxoacyl-[acyl-carrier protein] <=> (3R)-3-Hydroxyacyl-[acyl-carrier protein]. (3R)-3-Hydroxyacyl-[acyl-carrier protein] + NADP+ <=> 3-Oxoacyl-[acyl-carrier protein] + NADPH + H+ (R02767, EC 1.1.1.100). Catalysed by 3-oxoacyl-[acyl-carrier protein] reductase: BZ17_1042, fabG.
* (3R)-3-Hydroxyacyl-[acyl-carrier protein] <=> trans-2,3-Dehydroacyl-[acyl-carrier protein]. (3R)-3-Hydroxyacyl-[acyl-carrier protein] <=> trans-2,3-Dehydroacyl-[acyl-carrier protein] + H2O (R10208, EC 4.2.1.59). Catalysed by 3-hydroxyacyl-[acyl-carrier protein] dehydratase / trans-2-decenoyl-[acyl-carrier protein] isomerase: fabA; 3-hydroxyacyl-[acyl-carrier-protein] dehydratase: BZ17_1044, fabZ.
* trans-2,3-Dehydroacyl-[acyl-carrier protein] <=> Acyl-[acyl-carrier protein]. Acyl-[acyl-carrier protein] + NAD+ <=> trans-2,3-Dehydroacyl-[acyl-carrier protein] + NADH + H+ (R01403, EC 1.3.1.9). Catalysed by enoyl-[acyl-carrier protein] reductase / trans-2-enoyl-CoA reductase (NAD+): BZ17_2626.
* Hexadecanoyl-[acp] + Malonyl-[acyl-carrier protein] => 3-Oxostearoyl-[acp]. Hexadecanoyl-[acp] + Malonyl-[acyl-carrier protein] <=> 3-Oxostearoyl-[acp] + Acyl-carrier protein + CO2 (R07762, EC 2.3.1.179, 2.3.1.41). Catalysed by 3-oxoacyl-[acyl-carrier-protein] synthase I: BZ17_1043, fabB; 3-oxoacyl-[acyl-carrier-protein] synthase II: fabF.
* 3-Oxostearoyl-[acp] <=> (3R)-3-Hydroxyoctadecanoyl-[acyl-carrier protein]. 3-Oxostearoyl-[acp] + NADPH + H+ <=> (3R)-3-Hydroxyoctadecanoyl-[acyl-carrier protein] + NADP+ (R07763, EC 1.1.1.100). Catalysed by 3-oxoacyl-[acyl-carrier protein] reductase: BZ17_1042, fabG.
* (3R)-3-Hydroxyoctadecanoyl-[acyl-carrier protein] <=> (2E)-Octadecenoyl-[acp]. (3R)-3-Hydroxyoctadecanoyl-[acyl-carrier protein] <=> (2E)-Octadecenoyl-[acp] + H2O (R07764, EC 2.3.1.-, 4.2.1.-). Catalysed by 3-hydroxyacyl-[acyl-carrier-protein] dehydratase: BZ17_1044, fabZ.
* trans-Dec-2-enoyl-[acp] <=> cis-Dec-3-enoyl-[acp] (R07639, EC 5.3.3.14). Catalysed by 3-hydroxyacyl-[acyl-carrier protein] dehydratase / trans-2-decenoyl-[acyl-carrier protein] isomerase: fabA.
* Long-chain fatty acid => Long-chain acyl-CoA. ATP + Long-chain fatty acid + CoA <=> AMP + Diphosphate + Long-chain acyl-CoA (R00390, EC 6.2.1.3). Catalysed by long-chain-fatty-acid---CoA ligase: BZ17_1881, BZ17_407.

Other genes on the map:
* acpP (BZ17_4166): acyl carrier protein [K02078]

Modules complete in this genome:
* beta-Oxidation, acyl-CoA synthesis (M00086)
* Fatty acid biosynthesis, initiation (M00082)
* Fatty acid biosynthesis, elongation (M00083)
